One subsystem of 459_or_mb1_mdr_rdr_dp_mb2_lib_bz_fix (JorgeAEP/JorgeEspejel_MasterThesis), a genome-scale metabolic model of an organism or community that the file does not name: 7 reactions and 1 gene.
The model file names no subsystems; reactions are grouped by the subsystem or pathway that their identifiers have in BiGG, VMH, KEGG or MetaCyc, so a group may be only a fragment of its pathway.

1. Levulinate CoA ligase
   4 Oxopentanoate + ATP + CoA → 4 Oxopentanoyl CoA + AMP + Diphosphate  (cytosol)

2. 4 Oxopentanoyl CoA 4 dehydrogenase (NAD)
   4 Oxopentanoyl CoA + H+ + NADH → 4 Hydroxypentanoyl CoA + NAD+  (cytosol)
   Genes: FOINLA_03920

3. 4 Hydroxypentanoyl CoA kinase
   4 Hydroxypentanoyl CoA + ATP → 4 Phosphooxypentanoyl CoA + ADP + H+  (cytosol)

4. 4 (Phosphooxy pentanoyl CoA mutase
   4 Phosphooxypentanoyl CoA → 3 Pentenoyl CoA + Phosphate  (cytosol)

5. 4 (Phosphooxy pentanoyl CoA mutase
   3 Pentenoyl CoA ⇌ 2 Pentenoyl CoA  (cytosol)

6. 4 (Phosphooxy pentanoyl CoA mutase
   2 Pentenoyl CoA + H2O → 3-Hydroxypentoyl-CoA  (cytosol)

7. 4 Oxopentanoyl CoA 4 dehydrogenase (NADP)
   4 Oxopentanoyl CoA + H+ + NADPH → 4 Hydroxypentanoyl CoA + NADP+  (cytosol)
   Genes: FOINLA_03920

Subsystem: Alternate Carbon, Levulinate Metabolism